AGORA2 Escherichia coli TA271, a genome-scale metabolic model of Escherichia coli TA271: subsystems with one or two reactions

1. 3-Hydroxypropionyl-CoA hydro-lyase
   3-hydroxypropanoyl-CoA(4-) ⇌ Water + acryloyl-CoA(4-)  (cytosol)
   Genes: ECLG_RS02450 or ECLG_RS10130
Subsystem: Carbon fixation pathways in prokaryotes

1. 3-oxoadipyl-CoA thiolase, EC 2.3.1.174
   Coenzyme A + 3-Oxoadipyl-CoA → Acetyl-CoA + Succinyl-CoA  (cytosol)
Subsystem: Benzoate degradation

1. 4-Nitrophenyl phosphate phosphohydrolase, EC 3.1.3.1, 3.1.3.2, 3.1.3.41
   4-nitrophenyl phosphate(2-) + Water → proton + hydrogenphosphate + 4-Hydroxynitrobenzene, p-Nitrophenol  (cytosol)
   Genes: ECLG_RS19940
2. Acylamide aminohydrolase, EC 3.5.1.4
   Benzamide + Water → benzoate + Ammonium  (cytosol)
   Genes: ECLG_RS20935
Subsystem: Aminobenzoate degradation

1. Aminobutyraldehyde Dehydrogenase, EC 1.2.1.-, 1.2.1.19, 1.2.1.3
   4-Aminobutanal + Water + Nicotinamide adenine dinucleotide → 4-Aminobutanoate + 2 proton + Nicotinamide adenine dinucleotide - reduced  (cytosol)
   Genes: ECLG_RS15250
2. Aspartate 1-Decarboxylase, EC 4.1.1.11, 4.1.1.15
   L-aspartate + proton → beta-alanine + Carbon dioxide  (cytosol)
   Genes: 656443.3.271.peg
Subsystem: Beta-alanine metabolism

1. Benzamide diffusion extracellular to periplasm
   Benzamide [extracellular space] ⇌ Benzamide [periplasm]
Subsystem: Transport, extracellular

1. isochorismatase, EC 3.3.2.1
   Water + Isochorismate → 2,3-Dihydro-2,3-dihydroxybenzoate + Pyruvate  (cytosol)
   Genes: ECLG_RS19000
2. 2,3-dihydro-2,3-dihydroxybenzoate dehydrogenase, EC 1.3.1.28
   2,3-Dihydro-2,3-dihydroxybenzoate + Nicotinamide adenine dinucleotide ⇌ 2,3-Dihydroxybenzoate + proton + Nicotinamide adenine dinucleotide - reduced  (cytosol)
   Genes: ECLG_RS18995
Subsystem: Biosynthesis of siderophore group nonribosomal peptides

1. Glucose-1-Phosphate Thymidylyltransferase, EC 2.7.7.24
   dTTP + D-Glucose 1-phosphate + proton → dTDP-glucose(2-) + Diphosphate  (cytosol)
   Genes: ECLG_RS02750 or ECLG_RS20035 or ECLG_RS11485
2. DTDPglucose 4, 6-Dehydratase, EC 4.2.1.46
   dTDP-glucose(2-) → dTDP-4-dehydro-6-deoxy-alpha-D-glucose(2-) + Water  (cytosol)
   Genes: ECLG_RS11475 or ECLG_RS11525 or ECLG_RS02755
Subsystem: Nucleotide sugar metabolism

1. B-galactosidase (Lactulose)
   Water + Lactulose → D-Fructose + D-Galactose  (cytosol)
   Genes: 656443.3.590_12.peg
Subsystem: Heparan sulfate degradation

1. glutamyl-tRNA reductase, EC 1.2.1.70
   L-Glutamyl-tRNA(Glu) + proton + Nicotinamide adenine dinucleotide phosphate - reduced → L-Glutamate 1-semialdehyde + Nicotinamide adenine dinucleotide phosphate + tRNA (Glu)  (cytosol)
   Genes: ECLG_RS16155
2. Glutamyl-tRNA synthetase, EC 6.1.1.17
   ATP + L-glutamate + tRNA (Glu) → AMP + L-Glutamyl-tRNA(Glu) + Diphosphate  (cytosol)
   Genes: ECLG_RS09660
Subsystem: tRNA Charging

1. Carboxylic Acid Dissociation, EC 4.2.1.1
   Carbon dioxide + Water ⇌ proton + Bicarbonate  (cytosol)
   Genes: ECLG_RS21575 or ECLG_RS20135
Subsystem: Miscellaneous

1. Isopentenyl-Diphosphate D-Isomerase, EC 5.3.3.2
   Isopentenyl diphosphate ⇌ Dimethylallyl diphosphate  (cytosol)
   Genes: ECLG_RS07445
Subsystem: Squalene and cholesterol synthesis

1. Inorganic Diphosphatase, EC 3.6.1.1
   Water + Diphosphate → proton + 2 hydrogenphosphate  (cytosol)
   Genes: ECLG_RS00455
Subsystem: Oxidative phosphorylation

1. RE1944, EC 2.3.1.65
   ATP + Lipoate ⇌ lipoyl-AMP(1-) + Diphosphate  (cytosol)
   Genes: ECLG_RS28020 or ECLG_RS28015
Subsystem: Lipoate metabolism

1. Selenophosphate Synthase, EC 2.7.9.3
   ATP + Water + Selenide → AMP + hydrogenphosphate + Selenophosphate  (cytosol)
   Genes: ECLG_RS12755
Subsystem: Selenoamino acid metabolism